A KEGG organism pathway
Organism: Natrinema longum (Prokaryotes > Archaea > Methanobacteriota > Natrinema)
The steps and any description are KEGG's general ones. This genome's genes are matched to them by orthology.

## Reaction sequence 1
(1) Nitrate => Nitrite. Nitrite + Acceptor + H2O <=> Nitrate + Reduced acceptor (R00798, EC 1.7.99.-). Catalysed by assimilatory nitrate reductase catalytic subunit: J0X27_07715.
(2) Nitrite => Ammonia. Ammonia + 2 H2O + 6 Oxidized ferredoxin <=> Nitrite + 6 Reduced ferredoxin + 6 H+ (R00790, EC 1.7.7.1). Catalysed by ferredoxin-nitrite reductase: J0X27_07710, J0X27_10350, J0X27_13725.

## Reaction sequence 2
(1) Nitrate => Nitrite. Reaction R00798 (J0X27_07715), as in step 1 of reaction sequence 1.
(2) Nitrite => Nitric oxide. Nitric oxide + H2O + Ferricytochrome c <=> Nitrite + Ferrocytochrome c + H+ (R00783, EC 1.7.2.1). Catalysed by nitrite reductase (NO-forming): nirK (J0X27_00375), nirK (J0X27_13160); nitrite reductase (NO-forming) / hydroxylamine reductase: J0X27_15610. Alternatively: Nitric oxide + H2O + Oxidized azurin <=> Nitrite + Reduced azurin + H+ (R00785, EC 1.7.2.1). Catalysed by nitrite reductase (NO-forming): nirK; nitrite reductase (NO-forming) / hydroxylamine reductase: J0X27_15610.
(3) Nitric oxide => Nitrous oxide. 2 Nitric oxide + 2 Ferrocytochrome c + 2 H+ <=> Nitrous oxide + 2 Ferricytochrome c + H2O (R00294, EC 1.7.2.5). Catalysed by nitric oxide reductase subunit B: J0X27_08740.
(4) Nitrous oxide => Nitrogen. Nitrogen + 2 Ferricytochrome c + H2O <=> Nitrous oxide + 2 Ferrocytochrome c + 2 H+ (R02804, EC 1.7.2.4). Catalysed by nitrous-oxide reductase: J0X27_10520.

The pathway described above: Nitrogen cycle - Natrinema longum
KEGG pathway hlo01310
Class: Pathway map

## Modules complete in this genome
Assimilatory nitrate reduction, nitrate => ammonia (M00531)
